Metabolic pathways - Cupriavidus cauae (part 1 of 9)
KEGG pathway ccax01100
Organism: Cupriavidus cauae (Prokaryotes > Bacteria > Betaproteobacteria > Cupriavidus)
The steps and any description are KEGG's general ones. This genome's genes are matched to them by orthology.
Class: Pathway map

[Fatty acid biosynthesis, elongation (module M00083, complete in this genome)]
1) Acetyl-[acyl-carrier protein] + Malonyl-[acyl-carrier protein] <=> Acetoacetyl-[acp]. Acetyl-[acyl-carrier protein] + Malonyl-[acyl-carrier protein] <=> Acetoacetyl-[acp] + CO2 + Acyl-carrier protein (R04355, EC 2.3.1.179, 2.3.1.41). Catalysed by 3-oxoacyl-[acyl-carrier-protein] synthase I: KZ686_22375; 3-oxoacyl-[acyl-carrier-protein] synthase II: fabF (KZ686_14010).
2) Acetoacetyl-[acp] <=> (3R)-3-Hydroxybutanoyl-[acyl-carrier protein]. (3R)-3-Hydroxybutanoyl-[acyl-carrier protein] + NADP+ <=> Acetoacetyl-[acp] + NADPH + H+ (R04533, EC 1.1.1.100). Catalysed by 3-oxoacyl-[acyl-carrier protein] reductase: fabG (KZ686_01040), KZ686_01890, KZ686_08055, KZ686_12035, fabG (KZ686_14020), fabG (KZ686_22420), KZ686_23470, KZ686_25205, KZ686_25370.
3) (3R)-3-Hydroxybutanoyl-[acyl-carrier protein] <=> But-2-enoyl-[acyl-carrier protein]. (3R)-3-Hydroxybutanoyl-[acyl-carrier protein] <=> But-2-enoyl-[acyl-carrier protein] + H2O (R04428, EC 4.2.1.59). Catalysed by 3-hydroxyacyl-[acyl-carrier-protein] dehydratase: fabZ (KZ686_12285).
4) But-2-enoyl-[acyl-carrier protein] <=> Butyryl-[acp]. Butyryl-[acp] + NAD+ <=> But-2-enoyl-[acyl-carrier protein] + NADH + H+ (R04429, EC 1.3.1.9). Catalysed by enoyl-[acyl-carrier protein] reductase I: fabI (KZ686_13405). Alternatively: Butyryl-[acp] + NADP+ <=> But-2-enoyl-[acyl-carrier protein] + NADPH + H+ (R04430, EC 1.3.1.10). Catalysed by enoyl-[acyl-carrier protein] reductase I: fabI.
5) Butyryl-[acp] + Malonyl-[acyl-carrier protein] <=> 3-Oxohexanoyl-[acp]. Butyryl-[acp] + Malonyl-[acyl-carrier protein] <=> 3-Oxohexanoyl-[acp] + CO2 + Acyl-carrier protein (R04952, EC 2.3.1.179, 2.3.1.41). Catalysed by 3-oxoacyl-[acyl-carrier-protein] synthase I: KZ686_22375; 3-oxoacyl-[acyl-carrier-protein] synthase II: fabF.
6) 3-Oxohexanoyl-[acp] <=> (3R)-3-Hydroxyhexanoyl-[acyl-carrier protein]. (3R)-3-Hydroxyhexanoyl-[acyl-carrier protein] + NADP+ <=> 3-Oxohexanoyl-[acp] + NADPH + H+ (R04953, EC 1.1.1.100). Catalysed by 3-oxoacyl-[acyl-carrier protein] reductase: fabG, KZ686_01890, KZ686_08055, KZ686_12035, KZ686_23470, KZ686_25205, KZ686_25370.
7) (3R)-3-Hydroxyhexanoyl-[acyl-carrier protein] <=> trans-Hex-2-enoyl-[acp]. (3R)-3-Hydroxyhexanoyl-[acyl-carrier protein] <=> trans-Hex-2-enoyl-[acp] + H2O (R04954, EC 4.2.1.59). Catalysed by 3-hydroxyacyl-[acyl-carrier-protein] dehydratase: fabZ.
8) trans-Hex-2-enoyl-[acp] <=> Hexanoyl-[acp]. Hexanoyl-[acp] + NAD+ <=> trans-Hex-2-enoyl-[acp] + NADH + H+ (R04955, EC 1.3.1.9). Catalysed by enoyl-[acyl-carrier protein] reductase I: fabI. Alternatively: Hexanoyl-[acp] + NADP+ <=> trans-Hex-2-enoyl-[acp] + NADPH + H+ (R04956, EC 1.3.1.10). Catalysed by enoyl-[acyl-carrier protein] reductase I: fabI.
9) Hexanoyl-[acp] + Malonyl-[acyl-carrier protein] <=> 3-Oxooctanoyl-[acp]. Hexanoyl-[acp] + Malonyl-[acyl-carrier protein] <=> 3-Oxooctanoyl-[acp] + CO2 + Acyl-carrier protein (R04957, EC 2.3.1.179, 2.3.1.41). Catalysed by 3-oxoacyl-[acyl-carrier-protein] synthase I: KZ686_22375; 3-oxoacyl-[acyl-carrier-protein] synthase II: fabF.
10) 3-Oxooctanoyl-[acp] <=> (3R)-3-Hydroxyoctanoyl-[acyl-carrier protein]. (3R)-3-Hydroxyoctanoyl-[acyl-carrier protein] + NADP+ <=> 3-Oxooctanoyl-[acp] + NADPH + H+ (R04536, EC 1.1.1.100). Catalysed by 3-oxoacyl-[acyl-carrier protein] reductase: fabG, KZ686_01890, KZ686_08055, KZ686_12035, KZ686_23470, KZ686_25205, KZ686_25370.
11) (3R)-3-Hydroxyoctanoyl-[acyl-carrier protein] <=> trans-Oct-2-enoyl-[acp]. (3R)-3-Hydroxyoctanoyl-[acyl-carrier protein] <=> trans-Oct-2-enoyl-[acp] + H2O (R04537, EC 4.2.1.59). Catalysed by 3-hydroxyacyl-[acyl-carrier-protein] dehydratase: fabZ.
12) trans-Oct-2-enoyl-[acp] <=> Octanoyl-[acp]. Octanoyl-[acp] + NAD+ <=> trans-Oct-2-enoyl-[acp] + NADH + H+ (R04958, EC 1.3.1.9). Catalysed by enoyl-[acyl-carrier protein] reductase I: fabI. Alternatively: Octanoyl-[acp] + NADP+ <=> trans-Oct-2-enoyl-[acp] + NADPH + H+ (R04959, EC 1.3.1.10). Catalysed by enoyl-[acyl-carrier protein] reductase I: fabI.
13) Octanoyl-[acp] + Malonyl-[acyl-carrier protein] <=> 3-Oxodecanoyl-[acp]. Octanoyl-[acp] + Malonyl-[acyl-carrier protein] <=> 3-Oxodecanoyl-[acp] + CO2 + Acyl-carrier protein (R04960, EC 2.3.1.179, 2.3.1.41). Catalysed by 3-oxoacyl-[acyl-carrier-protein] synthase I: KZ686_22375; 3-oxoacyl-[acyl-carrier-protein] synthase II: fabF.
14) 3-Oxodecanoyl-[acp] <=> (3R)-3-Hydroxydecanoyl-[acyl-carrier protein]. (3R)-3-Hydroxydecanoyl-[acyl-carrier protein] + NADP+ <=> 3-Oxodecanoyl-[acp] + NADPH (R04534, EC 1.1.1.100). Catalysed by 3-oxoacyl-[acyl-carrier protein] reductase: fabG, KZ686_01890, KZ686_08055, KZ686_12035, KZ686_23470, KZ686_25205, KZ686_25370.
15) (3R)-3-Hydroxydecanoyl-[acyl-carrier protein] <=> trans-Dec-2-enoyl-[acp]. (3R)-3-Hydroxydecanoyl-[acyl-carrier protein] <=> trans-Dec-2-enoyl-[acp] + H2O (R04535, EC 4.2.1.59). Catalysed by 3-hydroxyacyl-[acyl-carrier-protein] dehydratase: fabZ.
16) trans-Dec-2-enoyl-[acp] <=> Decanoyl-[acp]. Decanoyl-[acp] + NAD+ <=> trans-Dec-2-enoyl-[acp] + NADH + H+ (R04961, EC 1.3.1.9). Catalysed by enoyl-[acyl-carrier protein] reductase I: fabI. Alternatively: Decanoyl-[acp] + NADP+ <=> trans-Dec-2-enoyl-[acp] + NADPH + H+ (R04962, EC 1.3.1.10). Catalysed by enoyl-[acyl-carrier protein] reductase I: fabI.
17) Decanoyl-[acp] + Malonyl-[acyl-carrier protein] <=> 3-Oxododecanoyl-[acp]. Decanoyl-[acp] + Malonyl-[acyl-carrier protein] <=> 3-Oxododecanoyl-[acp] + CO2 + Acyl-carrier protein (R04963, EC 2.3.1.179, 2.3.1.41). Catalysed by 3-oxoacyl-[acyl-carrier-protein] synthase I: KZ686_22375; 3-oxoacyl-[acyl-carrier-protein] synthase II: fabF.
18) 3-Oxododecanoyl-[acp] <=> (3R)-3-Hydroxydodecanoyl-[acyl-carrier protein]. (3R)-3-Hydroxydodecanoyl-[acyl-carrier protein] + NADP+ <=> 3-Oxododecanoyl-[acp] + NADPH + H+ (R04964, EC 1.1.1.100). Catalysed by 3-oxoacyl-[acyl-carrier protein] reductase: fabG, KZ686_01890, KZ686_08055, KZ686_12035, KZ686_23470, KZ686_25205, KZ686_25370.
19) (3R)-3-Hydroxydodecanoyl-[acyl-carrier protein] <=> trans-Dodec-2-enoyl-[acp]. (3R)-3-Hydroxydodecanoyl-[acyl-carrier protein] <=> trans-Dodec-2-enoyl-[acp] + H2O (R04965, EC 4.2.1.59). Catalysed by 3-hydroxyacyl-[acyl-carrier-protein] dehydratase: fabZ.
20) trans-Dodec-2-enoyl-[acp] <=> Dodecanoyl-[acyl-carrier protein]. Dodecanoyl-[acyl-carrier protein] + NAD+ <=> trans-Dodec-2-enoyl-[acp] + NADH + H+ (R04724, EC 1.3.1.9). Catalysed by enoyl-[acyl-carrier protein] reductase I: fabI. Alternatively: Dodecanoyl-[acyl-carrier protein] + NADP+ <=> trans-Dodec-2-enoyl-[acp] + NADPH + H+ (R04725, EC 1.3.1.10). Catalysed by enoyl-[acyl-carrier protein] reductase I: fabI.
21) Dodecanoyl-[acyl-carrier protein] + Malonyl-[acyl-carrier protein] <=> 3-Oxotetradecanoyl-[acp]. Dodecanoyl-[acyl-carrier protein] + Malonyl-[acyl-carrier protein] <=> 3-Oxotetradecanoyl-[acp] + CO2 + Acyl-carrier protein (R04726, EC 2.3.1.179, 2.3.1.41). Catalysed by 3-oxoacyl-[acyl-carrier-protein] synthase I: KZ686_22375; 3-oxoacyl-[acyl-carrier-protein] synthase II: fabF.
22) 3-Oxotetradecanoyl-[acp] <=> (3R)-3-Hydroxytetradecanoyl-[acyl-carrier protein]. (3R)-3-Hydroxytetradecanoyl-[acyl-carrier protein] + NADP+ <=> 3-Oxotetradecanoyl-[acp] + NADPH + H+ (R04566, EC 1.1.1.100). Catalysed by 3-oxoacyl-[acyl-carrier protein] reductase: fabG, KZ686_01890, KZ686_08055, KZ686_12035, KZ686_23470, KZ686_25205, KZ686_25370.
23) (3R)-3-Hydroxytetradecanoyl-[acyl-carrier protein] <=> trans-Tetradec-2-enoyl-[acp]. (3R)-3-Hydroxytetradecanoyl-[acyl-carrier protein] <=> trans-Tetradec-2-enoyl-[acp] + H2O (R04568, EC 4.2.1.59). Catalysed by 3-hydroxyacyl-[acyl-carrier-protein] dehydratase: fabZ.
24) trans-Tetradec-2-enoyl-[acp] <=> Tetradecanoyl-[acp]. Tetradecanoyl-[acp] + NAD+ <=> trans-Tetradec-2-enoyl-[acp] + NADH + H+ (R04966, EC 1.3.1.9). Catalysed by enoyl-[acyl-carrier protein] reductase I: fabI. Alternatively: Tetradecanoyl-[acp] + NADP+ <=> trans-Tetradec-2-enoyl-[acp] + NADPH + H+ (R04967, EC 1.3.1.10). Catalysed by enoyl-[acyl-carrier protein] reductase I: fabI.
25) Tetradecanoyl-[acp] + Malonyl-[acyl-carrier protein] <=> 3-Oxohexadecanoyl-[acp]. Tetradecanoyl-[acp] + Malonyl-[acyl-carrier protein] <=> 3-Oxohexadecanoyl-[acp] + CO2 + Acyl-carrier protein (R04968, EC 2.3.1.179, 2.3.1.41). Catalysed by 3-oxoacyl-[acyl-carrier-protein] synthase I: KZ686_22375; 3-oxoacyl-[acyl-carrier-protein] synthase II: fabF.
26) 3-Oxohexadecanoyl-[acp] <=> (3R)-3-Hydroxypalmitoyl-[acyl-carrier protein]. (3R)-3-Hydroxypalmitoyl-[acyl-carrier protein] + NADP+ <=> 3-Oxohexadecanoyl-[acp] + NADPH + H+ (R04543, EC 1.1.1.100). Catalysed by 3-oxoacyl-[acyl-carrier protein] reductase: fabG, KZ686_01890, KZ686_08055, KZ686_12035, KZ686_23470, KZ686_25205, KZ686_25370.
27) (3R)-3-Hydroxypalmitoyl-[acyl-carrier protein] <=> trans-Hexadec-2-enoyl-[acp]. (3R)-3-Hydroxypalmitoyl-[acyl-carrier protein] <=> trans-Hexadec-2-enoyl-[acp] + H2O (R04544, EC 4.2.1.59). Catalysed by 3-hydroxyacyl-[acyl-carrier-protein] dehydratase: fabZ.
28) trans-Hexadec-2-enoyl-[acp] <=> Hexadecanoyl-[acp]. Hexadecanoyl-[acp] + NAD+ <=> trans-Hexadec-2-enoyl-[acp] + NADH + H+ (R04969, EC 1.3.1.9). Catalysed by enoyl-[acyl-carrier protein] reductase I: fabI. Alternatively: Hexadecanoyl-[acp] + NADP+ <=> trans-Hexadec-2-enoyl-[acp] + NADPH + H+ (R04970, EC 1.3.1.10). Catalysed by enoyl-[acyl-carrier protein] reductase I: fabI.

[beta-Oxidation (module M00087, complete in this genome)]
1) Palmitoyl-CoA <=> trans-Hexadec-2-enoyl-CoA. Palmitoyl-CoA + FAD <=> trans-Hexadec-2-enoyl-CoA + FADH2 (R01279, EC 1.3.8.7, 1.3.8.8). Catalysed by acyl-CoA dehydrogenase: KZ686_08800, KZ686_09385, KZ686_13545, KZ686_18095, KZ686_18100, KZ686_19435, KZ686_19845, KZ686_20695, KZ686_23705; long-chain-acyl-CoA dehydrogenase: KZ686_01895.
2) trans-Hexadec-2-enoyl-CoA <=> (S)-3-Hydroxyhexadecanoyl-CoA. (S)-3-Hydroxyhexadecanoyl-CoA <=> trans-Hexadec-2-enoyl-CoA + H2O (R04738, EC 4.2.1.17). Catalysed by enoyl-CoA hydratase: KZ686_01520.
3) (S)-3-Hydroxyhexadecanoyl-CoA <=> 3-Oxopalmitoyl-CoA. (S)-3-Hydroxyhexadecanoyl-CoA + NAD+ <=> 3-Oxopalmitoyl-CoA + NADH + H+ (R04737, EC 1.1.1.35). Catalysed by 3-hydroxyacyl-CoA dehydrogenase: KZ686_06105, KZ686_10925, KZ686_18070.
4) 3-Oxopalmitoyl-CoA <=> Tetradecanoyl-CoA + Acetyl-CoA. Tetradecanoyl-CoA + Acetyl-CoA <=> CoA + 3-Oxopalmitoyl-CoA (R03991, EC 2.3.1.16). Catalysed by acetyl-CoA acyltransferase: KZ686_10935, KZ686_06110.
5) Tetradecanoyl-CoA <=> trans-Tetradec-2-enoyl-CoA. Tetradecanoyl-CoA + FAD <=> trans-Tetradec-2-enoyl-CoA + FADH2 (R03990, EC 1.3.8.7, 1.3.8.8). Catalysed by acyl-CoA dehydrogenase: KZ686_08800, KZ686_09385, KZ686_13545, KZ686_18095, KZ686_18100, KZ686_19435, KZ686_19845, KZ686_20695, KZ686_23705; long-chain-acyl-CoA dehydrogenase: KZ686_01895.
6) trans-Tetradec-2-enoyl-CoA <=> (S)-3-Hydroxytetradecanoyl-CoA. (S)-3-Hydroxytetradecanoyl-CoA <=> trans-Tetradec-2-enoyl-CoA + H2O (R04740, EC 4.2.1.17). Catalysed by enoyl-CoA hydratase: KZ686_01520.
7) (S)-3-Hydroxytetradecanoyl-CoA <=> 3-Oxotetradecanoyl-CoA. (S)-3-Hydroxytetradecanoyl-CoA + NAD+ <=> 3-Oxotetradecanoyl-CoA + NADH (R04739, EC 1.1.1.35). Catalysed by 3-hydroxyacyl-CoA dehydrogenase: KZ686_06105, KZ686_10925, KZ686_18070.
8) 3-Oxotetradecanoyl-CoA <=> Lauroyl-CoA + Acetyl-CoA. Lauroyl-CoA + Acetyl-CoA <=> CoA + 3-Oxotetradecanoyl-CoA (R03858, EC 2.3.1.16). Catalysed by acetyl-CoA acyltransferase: KZ686_10935, KZ686_06110.
9) Lauroyl-CoA <=> 2-trans-Dodecenoyl-CoA. Lauroyl-CoA + FAD <=> 2-trans-Dodecenoyl-CoA + FADH2 (R03857, EC 1.3.8.7, 1.3.8.8). Catalysed by acyl-CoA dehydrogenase: KZ686_08800, KZ686_09385, KZ686_13545, KZ686_18095, KZ686_18100, KZ686_19435, KZ686_19845, KZ686_20695, KZ686_23705; long-chain-acyl-CoA dehydrogenase: KZ686_01895.
10) 2-trans-Dodecenoyl-CoA <=> (S)-3-Hydroxydodecanoyl-CoA. (S)-3-Hydroxydodecanoyl-CoA <=> 2-trans-Dodecenoyl-CoA + H2O (R04170, EC 4.2.1.17). Catalysed by enoyl-CoA hydratase: KZ686_01520.
11) (S)-3-Hydroxydodecanoyl-CoA <=> 3-Oxododecanoyl-CoA. (S)-3-Hydroxydodecanoyl-CoA + NAD+ <=> 3-Oxododecanoyl-CoA + NADH + H+ (R04741, EC 1.1.1.35). Catalysed by 3-hydroxyacyl-CoA dehydrogenase: KZ686_06105, KZ686_10925, KZ686_18070.
12) 3-Oxododecanoyl-CoA <=> Decanoyl-CoA + Acetyl-CoA. Decanoyl-CoA + Acetyl-CoA <=> CoA + 3-Oxododecanoyl-CoA (R04742, EC 2.3.1.16). Catalysed by acetyl-CoA acyltransferase: KZ686_10935, KZ686_06110.
13) Decanoyl-CoA <=> trans-Dec-2-enoyl-CoA. Decanoyl-CoA + FAD <=> trans-Dec-2-enoyl-CoA + FADH2 (R04754, EC 1.3.8.7, 1.3.8.8). Catalysed by acyl-CoA dehydrogenase: KZ686_08800, KZ686_09385, KZ686_13545, KZ686_18095, KZ686_18100, KZ686_19435, KZ686_19845, KZ686_20695, KZ686_23705; long-chain-acyl-CoA dehydrogenase: KZ686_01895.
14) trans-Dec-2-enoyl-CoA <=> (S)-Hydroxydecanoyl-CoA. (S)-Hydroxydecanoyl-CoA <=> trans-Dec-2-enoyl-CoA + H2O (R04744, EC 4.2.1.17). Catalysed by enoyl-CoA hydratase: KZ686_01520.
15) (S)-Hydroxydecanoyl-CoA <=> 3-Oxodecanoyl-CoA. (S)-Hydroxydecanoyl-CoA + NAD+ <=> 3-Oxodecanoyl-CoA + NADH + H+ (R04743, EC 1.1.1.35). Catalysed by 3-hydroxyacyl-CoA dehydrogenase: KZ686_06105, KZ686_10925, KZ686_18070.
16) 3-Oxodecanoyl-CoA <=> Octanoyl-CoA + Acetyl-CoA. Octanoyl-CoA + Acetyl-CoA <=> CoA + 3-Oxodecanoyl-CoA (R03778, EC 2.3.1.16). Catalysed by acetyl-CoA acyltransferase: KZ686_10935, KZ686_06110.
17) Octanoyl-CoA <=> trans-Oct-2-enoyl-CoA. Octanoyl-CoA + FAD <=> trans-Oct-2-enoyl-CoA + FADH2 (R03777, EC 1.3.8.7, 1.3.8.8). Catalysed by acyl-CoA dehydrogenase: KZ686_08800, KZ686_09385, KZ686_13545, KZ686_18095, KZ686_18100, KZ686_19435, KZ686_19845, KZ686_20695, KZ686_23705; long-chain-acyl-CoA dehydrogenase: KZ686_01895.
18) trans-Oct-2-enoyl-CoA <=> (S)-3-Hydroxyoctanoyl-CoA. (S)-3-Hydroxyoctanoyl-CoA <=> trans-Oct-2-enoyl-CoA + H2O (R04746, EC 4.2.1.17). Catalysed by enoyl-CoA hydratase: KZ686_01520.
19) (S)-3-Hydroxyoctanoyl-CoA <=> 3-Oxooctanoyl-CoA. (S)-3-Hydroxyoctanoyl-CoA + NAD+ <=> 3-Oxooctanoyl-CoA + NADH + H+ (R04745, EC 1.1.1.35). Catalysed by 3-hydroxyacyl-CoA dehydrogenase: KZ686_06105, KZ686_10925, KZ686_18070.
20) 3-Oxooctanoyl-CoA <=> Hexanoyl-CoA + Acetyl-CoA. Hexanoyl-CoA + Acetyl-CoA <=> CoA + 3-Oxooctanoyl-CoA (R04747, EC 2.3.1.16). Catalysed by acetyl-CoA acyltransferase: KZ686_10935, KZ686_06110.
21) Hexanoyl-CoA <=> trans-Hex-2-enoyl-CoA. Hexanoyl-CoA + FAD <=> trans-Hex-2-enoyl-CoA + FADH2 (R04751, EC 1.3.8.1, 1.3.8.7, 1.3.8.8). Catalysed by butyryl-CoA dehydrogenase: KZ686_04360; acyl-CoA dehydrogenase: KZ686_08800, KZ686_09385, KZ686_13545, KZ686_18095, KZ686_18100, KZ686_19435, KZ686_19845, KZ686_20695, KZ686_23705; long-chain-acyl-CoA dehydrogenase: KZ686_01895.
22) trans-Hex-2-enoyl-CoA <=> (S)-Hydroxyhexanoyl-CoA. (S)-Hydroxyhexanoyl-CoA <=> trans-Hex-2-enoyl-CoA + H2O (R04749, EC 4.2.1.17). Catalysed by enoyl-CoA hydratase: KZ686_01520.
23) (S)-Hydroxyhexanoyl-CoA <=> 3-Oxohexanoyl-CoA. (S)-Hydroxyhexanoyl-CoA + NAD+ <=> 3-Oxohexanoyl-CoA + NADH + H+ (R04748, EC 1.1.1.35). Catalysed by 3-hydroxyacyl-CoA dehydrogenase: KZ686_06105, KZ686_10925, KZ686_18070.
24) 3-Oxohexanoyl-CoA <=> Butanoyl-CoA + Acetyl-CoA. Acetyl-CoA + Butanoyl-CoA <=> CoA + 3-Oxohexanoyl-CoA (R01177, EC 2.3.1.16, 2.3.1.9). Catalysed by acetyl-CoA C-acetyltransferase: KZ686_04350, KZ686_10380, KZ686_10400, KZ686_10935; acetyl-CoA acyltransferase: KZ686_10935, KZ686_06110.
25) Butanoyl-CoA <=> Crotonoyl-CoA. Butanoyl-CoA + FAD <=> FADH2 + Crotonoyl-CoA (R01175, EC 1.3.8.1, 1.3.8.7). Catalysed by butyryl-CoA dehydrogenase: KZ686_04360; acyl-CoA dehydrogenase: KZ686_08800, KZ686_09385, KZ686_13545, KZ686_18095, KZ686_18100, KZ686_19435, KZ686_19845, KZ686_20695, KZ686_23705.
26) Crotonoyl-CoA <=> (S)-3-Hydroxybutanoyl-CoA. (S)-3-Hydroxybutanoyl-CoA <=> Crotonoyl-CoA + H2O (R03026, EC 4.2.1.17). Catalysed by enoyl-CoA hydratase: KZ686_01520.
27) (S)-3-Hydroxybutanoyl-CoA <=> Acetoacetyl-CoA. (S)-3-Hydroxybutanoyl-CoA + NAD+ <=> Acetoacetyl-CoA + NADH + H+ (R01975, EC 1.1.1.35). Catalysed by 3-hydroxyacyl-CoA dehydrogenase: KZ686_06105, KZ686_10925, KZ686_18070.
28) Acetoacetyl-CoA <=> Acetyl-CoA. 2 Acetyl-CoA <=> CoA + Acetoacetyl-CoA (R00238, EC 2.3.1.16, 2.3.1.9). Catalysed by acetyl-CoA C-acetyltransferase: KZ686_04350, KZ686_10380, KZ686_10400, KZ686_10935; acetyl-CoA acyltransferase: KZ686_10935, KZ686_06110.

[Catechol meta-cleavage, catechol => acetyl-CoA / 4-methylcatechol => propanoyl-CoA (module M00569, complete in this genome)]
1) Catechol <=> 2-Hydroxymuconate semialdehyde. Catechol + Oxygen <=> 2-Hydroxymuconate semialdehyde (R00816, EC 1.13.11.2). Catalysed by catechol 2,3-dioxygenase: KZ686_09975.
2) 2-Hydroxymuconate semialdehyde <=> 2-Hydroxymuconate. 2-Hydroxymuconate semialdehyde + NAD+ + H2O <=> 2-Hydroxymuconate + NADH + H+ (R02762, EC 1.2.1.85). Catalysed by aminomuconate-semialdehyde/2-hydroxymuconate-6-semialdehyde dehydrogenase: KZ686_09990.
3) 2-Hydroxymuconate <=> gamma-Oxalocrotonate (R03966, EC 5.3.2.6). Catalysed by 4-oxalocrotonate tautomerase: KZ686_10015, KZ686_14690, KZ686_16910.
4) gamma-Oxalocrotonate <=> 2-Hydroxy-2,4-pentadienoate. gamma-Oxalocrotonate <=> 2-Hydroxy-2,4-pentadienoate + CO2 (R02602, EC 4.1.1.77). Catalysed by 2-oxo-3-hexenedioate decarboxylase: dmpH (KZ686_10010).
  Alternative to steps 2-4: 2-Hydroxymuconate semialdehyde <=> 2-Hydroxy-2,4-pentadienoate. 2-Hydroxy-2,4-pentadienoate + Formate <=> 2-Hydroxymuconate semialdehyde + H2O (R02604, EC 3.7.1.9). Catalysed by 2-hydroxymuconate-semialdehyde hydrolase: KZ686_10070.
5) 2-Hydroxy-2,4-pentadienoate <=> 4-Hydroxy-2-oxopentanoate. 2-Hydroxy-2,4-pentadienoate + H2O <=> 4-Hydroxy-2-oxopentanoate (R02601, EC 4.2.1.80). Catalysed by 2-oxopent-4-enoate/cis-2-oxohex-4-enoate hydratase: dmpE (KZ686_09995).
6) 4-Hydroxy-2-oxopentanoate <=> Pyruvate + Acetaldehyde. Acetaldehyde + Pyruvate <=> 4-Hydroxy-2-oxopentanoate (R00750, EC 4.1.3.39). Catalysed by 4-hydroxy-2-oxovalerate/4-hydroxy-2-oxohexanoate aldolase: dmpG (KZ686_10005).
7) Acetaldehyde <=> Acetyl-CoA. Acetaldehyde + CoA + NAD+ <=> Acetyl-CoA + NADH + H+ (R00228, EC 1.2.1.10). Catalysed by acetaldehyde/propanal dehydrogenase: KZ686_10000.
8) New starting compound: 4-Methylcatechol <=> 2-Hydroxy-5-methyl-cis,cis-muconic semialdehyde. 4-Methylcatechol + Oxygen <=> 2-Hydroxy-5-methyl-cis,cis-muconic semialdehyde (R05295, EC 1.13.11.2). Catalysed by catechol 2,3-dioxygenase: KZ686_09975.
9) 2-Hydroxy-5-methyl-cis,cis-muconic semialdehyde <=> 2-Hydroxy-5-methyl-cis,cis-muconate. 2-Hydroxy-5-methyl-cis,cis-muconic semialdehyde + NAD+ + H2O <=> 2-Hydroxy-5-methyl-cis,cis-muconate + NADH + H+ (R05353, EC 1.2.1.85). Catalysed by aminomuconate-semialdehyde/2-hydroxymuconate-6-semialdehyde dehydrogenase: KZ686_09990.
10) 2-Hydroxy-5-methyl-cis,cis-muconate <=> 2-Oxo-5-methyl-cis-muconate (R05389, EC 5.3.2.6). Catalysed by 4-oxalocrotonate tautomerase: KZ686_10015, KZ686_14690, KZ686_16910.
11) 2-Oxo-5-methyl-cis-muconate <=> 2-Hydroxy-cis-hex-2,4-dienoate. 2-Oxo-5-methyl-cis-muconate <=> 2-Hydroxy-cis-hex-2,4-dienoate + CO2 (R05374, EC 4.1.1.77). Catalysed by 2-oxo-3-hexenedioate decarboxylase: dmpH.
  Alternative to steps 9-11: 2-Hydroxy-5-methyl-cis,cis-muconic semialdehyde <=> 2-Hydroxy-cis-hex-2,4-dienoate. 2-Hydroxy-5-methyl-cis,cis-muconic semialdehyde + H2O <=> Formate + 2-Hydroxy-cis-hex-2,4-dienoate (R05865, EC 3.7.1.9). Catalysed by 2-hydroxymuconate-semialdehyde hydrolase: KZ686_10070.
12) 2-Hydroxy-cis-hex-2,4-dienoate <=> 4-Hydroxy-2-oxohexanoic acid. 2-Hydroxy-cis-hex-2,4-dienoate + H2O <=> 4-Hydroxy-2-oxohexanoic acid (R05864, EC 4.2.1.132). Catalysed by 2-oxopent-4-enoate/cis-2-oxohex-4-enoate hydratase: dmpE.
13) 4-Hydroxy-2-oxohexanoic acid <=> Pyruvate + Propanal. Propanal + Pyruvate <=> 4-Hydroxy-2-oxohexanoic acid (R05298, EC 4.1.3.43). Catalysed by 4-hydroxy-2-oxovalerate/4-hydroxy-2-oxohexanoate aldolase: dmpG.
14) Propanal <=> Propanoyl-CoA. Propanal + NAD+ + CoA <=> Propanoyl-CoA + NADH + H+ (R09097, EC 1.2.1.87). Catalysed by acetaldehyde/propanal dehydrogenase: KZ686_10000.

[Tetrahydrofolate biosynthesis, GTP => THF (module M00126, complete in this genome)]
1) GTP <=> Formamidopyrimidine nucleoside triphosphate. GTP + H2O <=> Formamidopyrimidine nucleoside triphosphate (R00428, EC 3.5.4.16). Catalysed by GTP cyclohydrolase IA: KZ686_20105; GTP cyclohydrolase IB: folE2 (KZ686_14570).
2) Formamidopyrimidine nucleoside triphosphate <=> 2,5-Diaminopyrimidine nucleoside triphosphate. Formamidopyrimidine nucleoside triphosphate + H2O <=> 2,5-Diaminopyrimidine nucleoside triphosphate + Formate (R05046, EC 3.5.4.16). Catalysed by GTP cyclohydrolase IA: KZ686_20105; GTP cyclohydrolase IB: folE2.
3) 2,5-Diaminopyrimidine nucleoside triphosphate <=> 2,5-Diamino-6-(5'-triphosphoryl-3',4'-trihydroxy-2'-oxopentyl)-amino-4-oxopyrimidine (R05048, EC 3.5.4.16). Catalysed by GTP cyclohydrolase IA: KZ686_20105; GTP cyclohydrolase IB: folE2.
4) 2,5-Diamino-6-(5'-triphosphoryl-3',4'-trihydroxy-2'-oxopentyl)-amino-4-oxopyrimidine <=> 7,8-Dihydroneopterin 3'-triphosphate. 7,8-Dihydroneopterin 3'-triphosphate + H2O <=> 2,5-Diamino-6-(5'-triphosphoryl-3',4'-trihydroxy-2'-oxopentyl)-amino-4-oxopyrimidine (R04639, EC 3.5.4.16). Catalysed by GTP cyclohydrolase IA: KZ686_20105; GTP cyclohydrolase IB: folE2.
5) 7,8-Dihydroneopterin 3'-triphosphate <=> Dihydroneopterin phosphate. 7,8-Dihydroneopterin 3'-triphosphate + H2O <=> Dihydroneopterin phosphate + Diphosphate (R04638, EC 3.6.1.67). Catalysed by dihydroneopterin triphosphate diphosphatase: nudB (KZ686_06075).
6) Dihydroneopterin phosphate <=> 7,8-Dihydroneopterin. Reaction R04621. No gene is listed for this step.
  Alternative to steps 5-6: 7,8-Dihydroneopterin 3'-triphosphate <=> 7,8-Dihydroneopterin. 7,8-Dihydroneopterin 3'-triphosphate + 3 H2O <=> 7,8-Dihydroneopterin + 3 Orthophosphate (R04620, EC 3.1.3.1). Catalysed by alkaline phosphatase D: KZ686_16315.
7) 7,8-Dihydroneopterin <=> 6-(Hydroxymethyl)-7,8-dihydropterin. 7,8-Dihydroneopterin <=> Glycolaldehyde + 6-(Hydroxymethyl)-7,8-dihydropterin (R03504, EC 4.1.2.25). Catalysed by 7,8-dihydroneopterin aldolase/epimerase/oxygenase: KZ686_04840.
8) 6-(Hydroxymethyl)-7,8-dihydropterin <=> 6-Hydroxymethyl-7,8-dihydropterin diphosphate. ATP + 6-(Hydroxymethyl)-7,8-dihydropterin <=> AMP + 6-Hydroxymethyl-7,8-dihydropterin diphosphate (R03503, EC 2.7.6.3). Catalysed by 2-amino-4-hydroxy-6-hydroxymethyldihydropteridine diphosphokinase: folK (KZ686_00640).
9) From the product of step 7: 6-(Hydroxymethyl)-7,8-dihydropterin <=> Dihydropteroate. 6-(Hydroxymethyl)-7,8-dihydropterin + 4-Aminobenzoate <=> Dihydropteroate + H2O (R03066, EC 2.5.1.15). Catalysed by dihydropteroate synthase: folP (KZ686_13485).
10) From the product of step 8: 6-Hydroxymethyl-7,8-dihydropterin diphosphate <=> Dihydropteroate. 6-Hydroxymethyl-7,8-dihydropterin diphosphate + 4-Aminobenzoate <=> Diphosphate + Dihydropteroate (R03067, EC 2.5.1.15). Catalysed by dihydropteroate synthase: folP.
11) Dihydropteroate <=> Dihydrofolate. ATP + Dihydropteroate + L-Glutamate <=> ADP + Orthophosphate + Dihydrofolate (R02237, EC 6.3.2.12, 6.3.2.17). Catalysed by dihydrofolate synthase / folylpolyglutamate synthase: folC (KZ686_14185).
12) Dihydrofolate <=> Tetrahydrofolate. Tetrahydrofolate + NAD+ <=> Dihydrofolate + NADH + H+ (R00936, EC 1.5.1.3). Catalysed by dihydrofolate reductase: KZ686_14415. Alternatively: Tetrahydrofolate + NADP+ <=> Dihydrofolate + NADPH + H+ (R00939, EC 1.5.1.3). Catalysed by dihydrofolate reductase: KZ686_14415.

[Citrate cycle (TCA cycle, Krebs cycle) (module M00009, complete in this genome)]
1) Acetyl-CoA + Oxaloacetate <=> Citrate. Citrate + CoA <=> Acetyl-CoA + H2O + Oxaloacetate (R00351, EC 2.3.3.1, 2.3.3.5). Catalysed by citrate synthase: gltA (KZ686_14250), KZ686_15965, KZ686_17105; 2-methylcitrate synthase: prpC (KZ686_11920).
2) Citrate <=> Isocitrate. Citrate <=> cis-Aconitate + H2O (R01325, EC 4.2.1.3). Catalysed by aconitate hydratase: acnA (KZ686_14310); aconitate hydratase 2 / 2-methylisocitrate dehydratase: acnB (KZ686_21025). Then: Isocitrate <=> cis-Aconitate + H2O (R01900, EC 4.2.1.3). Catalysed by aconitate hydratase: acnA; aconitate hydratase 2 / 2-methylisocitrate dehydratase: acnB. Alternatively: Citrate <=> Isocitrate (R01324, EC 4.2.1.3). Catalysed by aconitate hydratase: acnA; aconitate hydratase 2 / 2-methylisocitrate dehydratase: acnB.
3) Isocitrate <=> 2-Oxoglutarate. Isocitrate + NADP+ <=> Oxalosuccinate + NADPH + H+ (R01899, EC 1.1.1.42). Catalysed by isocitrate dehydrogenase: icd (KZ686_00530). Then: Oxalosuccinate <=> 2-Oxoglutarate + CO2 (R00268, EC 1.1.1.42). Catalysed by isocitrate dehydrogenase: icd. Alternatively: Isocitrate + NADP+ <=> 2-Oxoglutarate + CO2 + NADPH + H+ (R00267, EC 1.1.1.42). Catalysed by isocitrate dehydrogenase: icd. Alternatively: Isocitrate + NAD+ <=> 2-Oxoglutarate + CO2 + NADH + H+ (R00709, EC 1.1.1.41). Catalysed by isocitrate dehydrogenase (NAD+): KZ686_17120.
4) 2-Oxoglutarate + Enzyme N6-(lipoyl)lysine => [Dihydrolipoyllysine-residue succinyltransferase] S-succinyldihydrolipoyllysine. 2-Oxoglutarate + Thiamin diphosphate <=> 3-Carboxy-1-hydroxypropyl-ThPP + CO2 (R00621, EC 1.2.4.2). Catalysed by 2-oxoglutarate dehydrogenase E1 component: KZ686_12940. Then: 3-Carboxy-1-hydroxypropyl-ThPP + Enzyme N6-(lipoyl)lysine <=> [Dihydrolipoyllysine-residue succinyltransferase] S-succinyldihydrolipoyllysine + Thiamin diphosphate (R03316, EC 1.2.4.2). Catalysed by 2-oxoglutarate dehydrogenase E1 component: KZ686_12940. Alternatively: 2-Oxoglutarate + Enzyme N6-(lipoyl)lysine <=> [Dihydrolipoyllysine-residue succinyltransferase] S-succinyldihydrolipoyllysine + CO2 (R01700, EC 1.2.4.2). Catalysed by 2-oxoglutarate dehydrogenase E1 component: KZ686_12940.
5) [Dihydrolipoyllysine-residue succinyltransferase] S-succinyldihydrolipoyllysine => Succinyl-CoA + Enzyme N6-(dihydrolipoyl)lysine. Succinyl-CoA + Enzyme N6-(dihydrolipoyl)lysine <=> CoA + [Dihydrolipoyllysine-residue succinyltransferase] S-succinyldihydrolipoyllysine (R02570, EC 2.3.1.61). Catalysed by 2-oxoglutarate dehydrogenase E2 component (dihydrolipoamide succinyltransferase): odhB (KZ686_12935).
6) Enzyme N6-(dihydrolipoyl)lysine <=> Enzyme N6-(lipoyl)lysine. Enzyme N6-(dihydrolipoyl)lysine + NAD+ <=> Enzyme N6-(lipoyl)lysine + NADH + H+ (R07618, EC 1.8.1.4). Catalysed by dihydrolipoyl dehydrogenase: lpdA (KZ686_09755), lpdA (KZ686_12930), KZ686_21195.
7) Succinyl-CoA <=> Succinate. ATP + Succinate + CoA <=> ADP + Orthophosphate + Succinyl-CoA (R00405, EC 6.2.1.5). Catalysed by succinyl-CoA synthetase alpha subunit: sucD (KZ686_15420), sucD (KZ686_22210); succinyl-CoA synthetase beta subunit: sucC (KZ686_15425), sucC (KZ686_22215).
8) Succinate <=> Fumarate. Quinone + Succinate <=> Hydroquinone + Fumarate (R02164, EC 1.3.5.1). Catalysed by succinate dehydrogenase flavoprotein subunit: sdhA (KZ686_14265); succinate dehydrogenase iron-sulfur subunit: KZ686_14260; succinate dehydrogenase cytochrome b subunit: sdhC (KZ686_14275); succinate dehydrogenase membrane anchor subunit: sdhD (KZ686_14270); succinate dehydrogenase flavoprotein subunit: KZ686_24275; succinate dehydrogenase iron-sulfur subunit: KZ686_24260; succinate dehydrogenase subunit C: KZ686_24265; succinate dehydrogenase subunit D: KZ686_24270.
9) Fumarate <=> (S)-Malate. (S)-Malate <=> Fumarate + H2O (R01082, EC 4.2.1.2). Catalysed by fumarate hydratase, class I: KZ686_13850; fumarate hydratase, class II: fumC (KZ686_19670).
10) (S)-Malate <=> Oxaloacetate. (S)-Malate + NAD+ <=> Oxaloacetate + NADH + H+ (R00342, EC 1.1.1.37). Catalysed by malate dehydrogenase: KZ686_14290.

[De novo purine biosynthesis, PRPP + glutamine => IMP (module M00048, complete in this genome)]
1) 5-Phospho-alpha-D-ribose 1-diphosphate + L-Glutamine <=> 5-Phosphoribosylamine. 5-Phosphoribosylamine + Diphosphate + L-Glutamate <=> L-Glutamine + 5-Phospho-alpha-D-ribose 1-diphosphate + H2O (R01072, EC 2.4.2.14). Catalysed by amidophosphoribosyltransferase: purF (KZ686_14170).
2) 5-Phosphoribosylamine <=> 5'-Phosphoribosylglycinamide. ATP + 5-Phosphoribosylamine + Glycine <=> ADP + Orthophosphate + 5'-Phosphoribosylglycinamide (R04144, EC 6.3.4.13). Catalysed by phosphoribosylamine---glycine ligase: purD (KZ686_08030).
